bin.2.permissive (franciscozorrilla/metaGEM): Reactions with no subsystem
Organism: an organism or community that the file does not name
8 reactions and 4 genes.

1. Cysteine transaminase irreversible, EC 2.6.1.3
   L-Glutamate + Mercaptopyruvate → 2-Oxoglutarate + L-Cysteine  (cytosol)

2. Biomass reaction
   0.000215957 10-Formyltetrahydrofolate + 0.497466 L-Alanine + 0.000215957 S-Adenosyl-L-methionine + 0.286451 L-Arginine + 0.233442 L-Asparagine + 0.233442 L-Aspartate + 52.4155 ATP + 0.00504062 Calcium + 0.00504062 Chloride + 0.000557809 CoA + 9.68419e-05 Co2+ + 0.129292 CTP + 0.000686609 Cu2+ + 0.0886878 L-Cysteine + 0.0253397 DATP + 0.0261638 DCTP + 0.0261638 DGTP + 0.0253397 DTTP + 0.000215957 FAD + 0.00650293 Fe2+ + 0.00756142 Fe3+ + 0.254849 L-Glutamine + 0.254849 L-Glutamate + 0.59329 Glycine + 0.208303 GTP + 47.0666 H2O + 0.0917461 L-Histidine + 0.281354 L-Isoleucine + 0.189029 Potassium + 0.436303 L-Leucine + 0.332324 L-Lysine + 0.148832 L-Methionine + 0.00840103 Magnesium + 0.000215957 5,10-Methylenetetrahydrofolate + 0.000669178 Mn2+ + 9.68419e-05 Menaquinol 8 + 0.00177318 NAD+ + 0.000432883 NADP+ + 0.179414 L-Phenylalanine + 0.214074 L-Proline + 0.000215957 Pyridoxal 5'-phosphate + 0.000215957 Riboflavin + 0.208977 L-Serine + 0.004201 Sulfate + 0.000215957 5,6,7,8-Tetrahydrofolate + 0.000215957 Thiamine diphosphate + 0.245675 L-Threonine + 0.0550478 L-Tryptophan + 0.133541 L-Tyrosine + 0.0968419 Undecaprenyl-diphospho-N-acetylmuramoyl-(N-acetylglucosamine)-L-ala-D-glu-meso-2,6-diaminopimeloyl-D-ala-D-ala + 0.139553 UTP + 0.409798 L-Valine + 0.000330231 Zinc → 52.2462 ADP + 52.2462 H+ + 52.242 Phosphate + 0.749462 Diphosphate  (cytosol)

3. NAD(P)H-flavin oxidoreductase, EC 1.5.1.39
   Reduced FMN + NADP+ → FMN + H+ + NADPH  (cytosol)
   Genes: NODE_696_length_1347_cov_2_651703

4. Flavodoxin reductase (NADPH), EC 1.19.1.1, 1.19.1.
   H+ + NADPH + Flavodoxin (oxidized) - obsolete → NADP+ + Flavodoxin (reduced) - obsolete  (cytosol)
   Genes: NODE_588_length_1597_cov_3_223087 or NODE_696_length_1347_cov_2_651703

5. Nicotinate phosphoribosyltransferase
   Nicotinate D-ribonucleotide + Diphosphate ⇌ H+ + Nicotinate + 5-Phospho-alpha-D-ribose 1-diphosphate  (cytosol)

6. Phosphoglycerate mutase, EC 5.4.2.12
   3-Phospho-D-glycerate ⇌ D-Glycerate 2-phosphate  (cytosol)
   Genes: NODE_309_length_2644_cov_2_592507

7. Ferredoxin : nadp reductase
   H+ + NADH + 2 NADP+ + Ferredoxin (reduced form 4:2) → NAD+ + 2 NADPH + Ferredoxin (oxidized form 4:2)  (cytosol)
   Genes: NODE_426_length_2174_cov_2_101463

8. Pyruvate synthase
   CoA + Pyruvate + Ferredoxin (oxidized form 4:2) ⇌ Acetyl-CoA + CO2 + H+ + Ferredoxin (reduced form 4:2)  (cytosol)

Genes: NODE_696_length_1347_cov_2_651703, NODE_588_length_1597_cov_3_223087, NODE_426_length_2174_cov_2_101463, NODE_309_length_2644_cov_2_592507